Pseudomonas_aeruginosa_M74707_SEED_model (liaochen1988/Source_code_for_Pseudomonas_Metabolomics_Paper): Glyoxylate and dicarboxylate metabolism
Organism: Pseudomonas aeruginosa
20 reactions and 36 genes.
The model file names no subsystems; reactions are grouped by the subsystem or pathway that their identifiers have in BiGG, VMH, KEGG or MetaCyc, so a group may be only a fragment of its pathway.

1. N,N-Dimethylformamide amidohydrolase, EC 3.5.1.56
   H2O + DMF ⇌ Formate + (CH3)2NH  (cytosol_0)
   Genes: fig|287.6625.peg.466

2. Formate:NAD+ oxidoreductase, EC 1.17.1.9, 1.2.1.2
   NAD + Formate → NADH + CO2  (cytosol_0)
   Genes: fig|287.6625.peg.5701 or fig|287.6625.peg.5315 or fig|287.6625.peg.5313 or fig|287.6625.peg.5314

3. N-Formyl-L-methionylaminoacyl-tRNA amidohydrolase, EC 3.5.1.27
   H2O + N-Formyl-L-methionylaminoacyl-tRNA ⇌ Formate + H+ + L-Methionylaminoacyl-tRNA  (cytosol_0)
   Genes: fig|287.6625.peg.1494

4. Glycerate NAD oxidoreductase, EC 1.1.1.60
   NAD + Glycerate ⇌ NADH + H+ + Tartronate semialdehyde  (cytosol_0)
   Genes: (fig|287.6625.peg.3683 or fig|287.6625.peg.3769) or (fig|287.6625.peg.3683 or fig|287.6625.peg.3769)

5. hydroxypyruvate aldose ketose isomerase, EC 5.3.1.22
   Hydroxypyruvate ⇌ Tartronate semialdehyde  (cytosol_0)
   Genes: fig|287.6625.peg.577 or fig|287.6625.peg.3768

6. Glycerate NADP oxidoreductase, EC 1.1.1.60
   NADP + Glycerate ⇌ NADPH + H+ + Tartronate semialdehyde  (cytosol_0)
   Genes: (fig|287.6625.peg.3769 or fig|287.6625.peg.3683) or (fig|287.6625.peg.3769 or fig|287.6625.peg.3683)

7. isocitrate glyoxylate lyase succinate forming, EC 4.1.3.1
   Isocitrate ⇌ Succinate + Glyoxalate  (cytosol_0)
   Genes: fig|287.6625.peg.2625

8. Glycolate:NADP+ oxidoreductase, EC 1.1.1.26, 1.1.1.79
   NADP + Glycolate ⇌ NADPH + Glyoxalate + H+  (cytosol_0)
   Genes: fig|287.6625.peg.1172 and fig|287.6625.peg.1172

9. Glycolate:NAD+ oxidoreductase, EC 1.1.1.26, 1.1.1.29, 1.1.99.14
   NAD + Glycolate ⇌ NADH + Glyoxalate + H+  (cytosol_0)
   Genes: (fig|287.6625.peg.1172 and fig|287.6625.peg.1172) or fig|287.6625.peg.1172 or fig|287.6625.peg.5092

10. glyoxylate carboxy lyase dimerizing tartronate semialdehyde forming, EC 4.1.1.47
   2 Glyoxalate + H+ → CO2 + Tartronate semialdehyde  (cytosol_0)
   Genes: fig|287.6625.peg.3767

11. 4 hydroxy 2 oxoglutarate glyoxylate lyase pyruvate forming, EC 4.1.3.16, 4.1.3.42
   4-Hydroxy-2-oxoglutarate ⇌ Pyruvate + Glyoxalate  (cytosol_0)
   Genes: ((fig|287.6625.peg.1968 or fig|287.6625.peg.1920) and (fig|287.6625.peg.1968 or fig|287.6625.peg.1920)) or (fig|287.6625.peg.1920 or fig|287.6625.peg.1968)

12. rxn03440, EC 4.2.1.148
   L-erythro-3-Methylmalyl-CoA ⇌ H2O + Mesaconyl-CoA  (cytosol_0)
   Genes: fig|287.6625.peg.4782 or fig|287.6625.peg.2093 or fig|287.6625.peg.2274 or fig|287.6625.peg.678 or fig|287.6625.peg.5709 or fig|287.6625.peg.4269 or fig|287.6625.peg.3422 or fig|287.6625.peg.2457 or fig|287.6625.peg.1653

13. 3 Hydroxybutanoyl CoA NADP oxidoreductase, EC 1.1.1.36
   NADP + (R)-3-Hydroxybutanoyl-CoA ⇌ NADPH + H+ + Acetoacetyl-CoA  (cytosol_0)
   Genes: fig|287.6625.peg.680 or fig|287.6625.peg.680

14. Oxalate:CoA ligase (AMP-forming), EC 6.2.1.8
   ATP + CoA + Oxalate ⇌ PPi + AMP + Oxalyl-CoA  (cytosol_0)
   Genes: fig|287.6625.peg.4001

15. 10-Formyltetrahydrofolate amidohydrolase, EC 3.5.1.10
   H2O + 10-Formyltetrahydrofolate → Formate + H+ + Tetrahydrofolate  (cytosol_0)
   Genes: fig|287.6625.peg.4765 or fig|287.6625.peg.5948

16. glycine synthase, EC 1.4.4.2, 1.8.1.4, 2.1.2.10
   NAD + Glycine + Tetrahydrofolate ⇌ NADH + CO2 + NH3 + 5-10-Methylenetetrahydrofolate  (cytosol_0)
   Genes: fig|287.6625.peg.4443

17. L-Glutamate:ferredoxin oxidoreductase (transaminating), EC 1.4.7.1
   2 L-Glutamate + 2 Oxidizedferredoxin ⇌ 2-Oxoglutarate + L-Glutamine + 2 H+ + 2 Reducedferredoxin  (cytosol_0)
   Genes: fig|287.6625.peg.1490

18. 2-Phosphoglycolate phosphohydrolase, EC 3.1.3.18
   H2O + 2-Phosphoglycolate → Phosphate + Glycolate  (cytosol_0)
   Genes: fig|287.6625.peg.637 or fig|287.6625.peg.74

19. Glycolate oxygen 2 oxidoreductase, EC 1.1.3.15
   O2 + Glycolate → H2O2 + Glyoxalate  (cytosol_0)
   Genes: unknown gene and fig|287.6625.peg.5882

20. hydroxypyruvate carboxy lyase glycolaldehyde forming, EC 4.1.1.40
   H+ + Hydroxypyruvate ⇌ CO2 + Glycolaldehyde  (cytosol_0)
   Genes: fig|287.6625.peg.242 or fig|287.6625.peg.4941

Genes: fig|287.6625.peg.466, fig|287.6625.peg.3683, fig|287.6625.peg.3769, fig|287.6625.peg.2625, fig|287.6625.peg.4782, fig|287.6625.peg.2093, fig|287.6625.peg.2274, fig|287.6625.peg.678, fig|287.6625.peg.5709, fig|287.6625.peg.4269, fig|287.6625.peg.3422, fig|287.6625.peg.2457, fig|287.6625.peg.1653, fig|287.6625.peg.1172, fig|287.6625.peg.577, fig|287.6625.peg.3768, fig|287.6625.peg.5092, fig|287.6625.peg.680, fig|287.6625.peg.4001, fig|287.6625.peg.4443, fig|287.6625.peg.3767, fig|287.6625.peg.5882, fig|287.6625.peg.1968, fig|287.6625.peg.1920, fig|287.6625.peg.4765, fig|287.6625.peg.5948, fig|287.6625.peg.1490, fig|287.6625.peg.5701, fig|287.6625.peg.5315, fig|287.6625.peg.5313, fig|287.6625.peg.5314, fig|287.6625.peg.637, fig|287.6625.peg.74, fig|287.6625.peg.1494, fig|287.6625.peg.242, fig|287.6625.peg.4941